Metabolic pathways - Oryzias latipes (Japanese medaka) (part 7 of 14)
KEGG pathway ola01100
Organism: Oryzias latipes (Japanese medaka) (Eukaryotes > Animals > Fishes > other Teleostei)
The steps and any description are KEGG's general ones. This genome's genes are matched to them by orthology.

Further reactions:
  4alpha-Methyl-5alpha-ergosta-8,14,24(28)-trien-3beta-ol <=> 4alpha-Methylfecosterol. 4alpha-Methyl-5alpha-ergosta-8,14,24(28)-trien-3beta-ol + NADPH + H+ <=> 4alpha-Methylfecosterol + NADP+ (R07483, EC 1.3.1.70). Catalysed by Delta14-sterol reductase: tm7sf2.
  4alpha-Methylfecosterol <=> 24-Methylenelophenol (R07484, EC 5.3.3.5). Catalysed by cholestenol Delta-isomerase: ebp.
  Delta7-Avenasterol <=> 5-Dehydroavenasterol. Delta7-Avenasterol + 2 Ferrocytochrome b5 + Oxygen + 2 H+ <=> 5-Dehydroavenasterol + 2 Ferricytochrome b5 + 2 H2O (R07486, EC 1.14.19.20). Catalysed by Delta7-sterol 5-desaturase: sc5d.
  5-Dehydroavenasterol <=> Isofucosterol (R07487, EC 1.3.1.21). Catalysed by 7-dehydrocholesterol reductase: dhcr7.
  Isofucosterol <=> beta-Sitosterol. Isofucosterol + NADPH + H+ <=> beta-Sitosterol + NADP+ (R07488, EC 1.3.1.-). Catalysed by Delta24-sterol reductase: dhcr24.
  Episterol <=> 5-Dehydroepisterol. Episterol + 2 Ferrocytochrome b5 + Oxygen + 2 H+ <=> 5-Dehydroepisterol + 2 Ferricytochrome b5 + 2 H2O (R07491, EC 1.14.19.20). Catalysed by Delta7-sterol 5-desaturase: sc5d.
  5-Dehydroepisterol <=> 24-Methylenecholesterol (R07492, EC 1.3.1.21). Catalysed by 7-dehydrocholesterol reductase: dhcr7.
  24-Methylenecholesterol <=> Campesterol. 24-Methylenecholesterol + NADPH + H+ <=> Campesterol + NADP+ (R07493, EC 1.3.1.-). Catalysed by Delta24-sterol reductase: dhcr24.
  (3S)-Citramalyl-CoA <=> Acetyl-CoA + Pyruvate (R00237, EC 4.1.3.25). Catalysed by (S)-citramalyl-CoA lyase: clybl (101159869).
  OPC8-CoA <=> trans-2-Enoyl-OPC8-CoA. OPC8-CoA + FAD <=> trans-2-Enoyl-OPC8-CoA + FADH2 (R07888, EC 1.3.3.6). Catalysed by acyl-CoA oxidase: 101161122, acox1, 101168027, 101168276, 101168603, 101174354.
  3-Oxo-OPC8-CoA <=> OPC6-CoA. OPC6-CoA + Acetyl-CoA <=> CoA + 3-Oxo-OPC8-CoA (R07891, EC 2.3.1.16). Catalysed by acetyl-CoA acyltransferase 1: acaa1.
  OPC6-CoA <=> trans-2-Enoyl-OPC6-CoA. OPC6-CoA + FAD <=> trans-2-Enoyl-OPC6-CoA + FADH2 (R07892, EC 1.3.3.6). Catalysed by acyl-CoA oxidase: 101161122, acox1, 101168027, 101168276, 101168603, 101174354.
  3-Oxo-OPC6-CoA <=> OPC4-CoA. OPC4-CoA + Acetyl-CoA <=> CoA + 3-Oxo-OPC6-CoA (R07895, EC 2.3.1.16). Catalysed by acetyl-CoA acyltransferase 1: acaa1.
  OPC4-CoA <=> trans-2-Enoyl-OPC4-CoA. OPC4-CoA + FAD <=> trans-2-Enoyl-OPC4-CoA + FADH2 (R07896, EC 1.3.3.6). Catalysed by acyl-CoA oxidase: 101161122, acox1, 101168027, 101168276, 101168603, 101174354.
  3-Oxo-OPC4-CoA <=> (+)-7-Isojasmonic acid CoA. (+)-7-Isojasmonic acid CoA + Acetyl-CoA <=> CoA + 3-Oxo-OPC4-CoA (R07899, EC 2.3.1.16). Catalysed by acetyl-CoA acyltransferase 1: acaa1.
  Pyruvate <=> Oxaloacetate. ATP + Pyruvate + HCO3- <=> ADP + Orthophosphate + Oxaloacetate (R00344, EC 6.4.1.1). Catalysed by pyruvate carboxylase: pcxb (101170548).
  Citrate <=> Acetyl-CoA. ATP + Citrate + CoA <=> ADP + Orthophosphate + Acetyl-CoA + Oxaloacetate (R00352, EC 2.3.3.8). Catalysed by ATP citrate (pro-S)-lyase: aclyb (101160440), aclya (101170190).
  (2S)-Ethylmalonyl-CoA <=> (2R)-Ethylmalonyl-CoA (R09979, EC 5.1.99.1). Catalysed by methylmalonyl-CoA/ethylmalonyl-CoA epimerase: mcee.
  2-Oxoglutarate <=> L-Glutamate. L-Glutamate + NADP+ + H2O <=> 2-Oxoglutarate + Ammonia + NADPH + H+ (R00248, EC 1.4.1.3). Catalysed by glutamate dehydrogenase (NAD(P)+): glud1b (101156855).
  D-Erythrose 4-phosphate + Glycerone phosphate <=> Sedoheptulose 1,7-bisphosphate. Sedoheptulose 1,7-bisphosphate <=> Glycerone phosphate + D-Erythrose 4-phosphate (R01829, EC 4.1.2.13). Catalysed by fructose-bisphosphate aldolase, class I: aldoab, aldocb, aldob, aldoca.
  3-Methyl-2-oxobutanoic acid <=> L-Valine. L-Valine + 2-Oxoglutarate <=> 3-Methyl-2-oxobutanoic acid + L-Glutamate (R01214, EC 2.6.1.42). Catalysed by branched-chain amino acid aminotransferase: bcat2.
  (S)-3-Methyl-2-oxopentanoic acid <=> L-Isoleucine. L-Isoleucine + 2-Oxoglutarate <=> (S)-3-Methyl-2-oxopentanoic acid + L-Glutamate (R02199, EC 2.6.1.42). Catalysed by branched-chain amino acid aminotransferase: bcat2.
  D-Glycerate <=> 2-Phospho-D-glycerate. D-Glycerate + ATP <=> 2-Phospho-D-glycerate + ADP (R08572, EC 2.7.1.165). Catalysed by glycerate 2-kinase: glyctk (101170508).
  L-Glutamate <=> L-Glutamyl-tRNA(Glu). tRNA(Glu) + L-Glutamate + ATP <=> L-Glutamyl-tRNA(Glu) + Diphosphate + AMP (R05578, EC 6.1.1.17). Catalysed by glutamyl-tRNA synthetase: ears2 (101168679); bifunctional glutamyl/prolyl-tRNA synthetase: eprs1 (101171733).
  Malonyl-[acp] methyl ester <=> 3-Ketoglutaryl-[acp] methyl ester. Malonyl-[acp] methyl ester + Malonyl-[acyl-carrier protein] <=> 3-Ketoglutaryl-[acp] methyl ester + CO2 + Acyl-carrier protein (R10115, EC 2.3.1.179). Catalysed by 3-oxoacyl-[acyl-carrier-protein] synthase II: oxsm.
  Glutaryl-[acp] methyl ester <=> 3-Ketopimeloyl-[acp] methyl ester. Glutaryl-[acp] methyl ester + Malonyl-[acyl-carrier protein] <=> 3-Ketopimeloyl-[acp] methyl ester + CO2 + Acyl-carrier protein (R10119, EC 2.3.1.179). Catalysed by 3-oxoacyl-[acyl-carrier-protein] synthase II: oxsm.
  alpha-D-Sedoheptulopyranose 7-phosphate <=> 2-epi-5-epi-Valiolone. alpha-D-Sedoheptulopyranose 7-phosphate <=> 2-epi-5-epi-Valiolone + Orthophosphate (R10937, EC 4.2.3.152). Catalysed by 2-epi-5-epi-valiolone synthase: eevs (101163482).
  Dodecanoyl-[acyl-carrier protein] <=> Dodecanoic acid. Dodecanoyl-[acyl-carrier protein] + H2O <=> Acyl-carrier protein + Dodecanoic acid (R04014, EC 3.1.2.21). Catalysed by medium-chain acyl-[acyl-carrier-protein] hydrolase: olah (101160493).
  Uridine <=> alpha-D-Ribose 1-phosphate. Uridine + Orthophosphate <=> Uracil + alpha-D-Ribose 1-phosphate (R01876, EC 2.4.2.3). Catalysed by uridine phosphorylase: upp1 (101163602), upp2 (101174143).
  Riboflavin <=> FMN. ATP + Riboflavin <=> ADP + FMN (R00549, EC 2.7.1.26). Catalysed by riboflavin kinase: rfk (101157542).
  FMN <=> FAD. ATP + FMN <=> Diphosphate + FAD (R00161, EC 2.7.7.2). Catalysed by FAD synthetase: flad1 (101174531).
  5-Methoxy-2-methyl-3-(all-trans-polyprenyl)benzene-1,4-diol <=> 3-Demethylubiquinol. 5-Methoxy-2-methyl-3-(all-trans-polyprenyl)benzene-1,4-diol + Reduced acceptor + Oxygen <=> 3-Demethylubiquinol + Acceptor + H2O (R12067, EC 1.14.99.60). Catalysed by 3-demethoxyubiquinol 3-hydroxylase: coq7.
  L-Cystathionine <=> L-Homocysteine. L-Cystathionine + H2O <=> L-Homocysteine + Ammonia + Pyruvate (R01286, EC 4.4.1.13). Catalysed by kynurenine---oxoglutarate transaminase / cysteine-S-conjugate beta-lyase / glutamine---phenylpyruvate transaminase: kyat1 (101164171), 101173380.
  L-Homocysteine <=> L-Methionine. 5-Methyltetrahydrofolate + L-Homocysteine <=> Tetrahydrofolate + L-Methionine (R00946, EC 2.1.1.13). Catalysed by 5-methyltetrahydrofolate--homocysteine methyltransferase: mtr (101155968).
  Cob(II)yrinate a,c diamide <=> Adenosyl cobyrinate a,c diamide. 2 ATP + 2 Cob(II)yrinate a,c diamide + [Reduced NADPH---hemoprotein reductase] <=> 2 Triphosphate + 2 Adenosyl cobyrinate a,c diamide + [Oxidized NADPH---hemoprotein reductase] (R12184, EC 2.5.1.17). Catalysed by cob(I)alamin adenosyltransferase: mmab (101170348).
  5-Carboxy-2-pentenoyl-CoA <=> (3S)-3-Hydroxyadipyl-CoA. 5-Carboxy-2-pentenoyl-CoA + H2O <=> (3S)-3-Hydroxyadipyl-CoA (R06942, EC 4.2.1.17). Catalysed by enoyl-CoA hydratase: echs1; enoyl-CoA hydratase / 3-hydroxyacyl-CoA dehydrogenase / 3,2-trans-enoyl-CoA isomerase: ehhadh; enoyl-CoA hydratase / long-chain 3-hydroxyacyl-CoA dehydrogenase: hadhab.
  (3S)-3-Hydroxyadipyl-CoA <=> 3-Oxoadipyl-CoA. (3S)-3-Hydroxyadipyl-CoA + NAD+ <=> 3-Oxoadipyl-CoA + NADH + H+ (R06941, EC 1.1.1.35). Catalysed by 3-hydroxyacyl-CoA dehydrogenase: hadh; enoyl-CoA hydratase / 3-hydroxyacyl-CoA dehydrogenase / 3,2-trans-enoyl-CoA isomerase: ehhadh.
  D-Fructose 6-phosphate <=> D-Mannose 6-phosphate. D-Mannose 6-phosphate <=> D-Fructose 6-phosphate (R00772, EC 5.3.1.8). Catalysed by mannose-6-phosphate isomerase: mpi (101157532).
  L-Galactose <=> L-Galactono-1,4-lactone. L-Galactose + NAD+ <=> L-Galactono-1,4-lactone + NADH + H+ (R07675, EC 1.1.1.122). Catalysed by D-threo-aldose 1-dehydrogenase: hsd17b14 (101168290).
  Oxaloacetate <=> L-Aspartate. L-Aspartate + 2-Oxoglutarate <=> Oxaloacetate + L-Glutamate (R00355, EC 2.6.1.1). Catalysed by aspartate aminotransferase, cytoplasmic: 101156301, got1; aspartate aminotransferase, mitochondrial: got2b.
  Pyruvate <=> L-Alanine. L-Alanine + 2-Oxoglutarate <=> Pyruvate + L-Glutamate (R00258, EC 2.6.1.2). Catalysed by alanine transaminase: gpt (101161270), si:ch211-217a12.1 (101168997), 101172281, 105353973.
  L-Glutamate <=> N-Acetyl-L-glutamate. Acetyl-CoA + L-Glutamate <=> CoA + N-Acetyl-L-glutamate (R00259, EC 2.3.1.1). Catalysed by N-acetylglutamate synthase: nags (101175301).
  7,8-Dihydroneopterin 3'-triphosphate <=> 6-Carboxy-5,6,7,8-tetrahydropterin. 7,8-Dihydroneopterin 3'-triphosphate + H2O <=> 6-Carboxy-5,6,7,8-tetrahydropterin + Acetaldehyde + Triphosphate (R09959, EC 4.1.2.50). Catalysed by 6-pyruvoyltetrahydropterin/6-carboxytetrahydropterin synthase: pts.
  Acetate <=> Acetyl-CoA. ATP + Acetate + CoA <=> AMP + Diphosphate + Acetyl-CoA (R00235, EC 6.2.1.1). Catalysed by acetyl-CoA synthetase: acss2 (101157758), acss1 (101167010), acss2l (101172107).
  L-Gulonate <=> L-Gulono-1,4-lactone. L-Gulono-1,4-lactone + H2O <=> L-Gulonate (R02933, EC 3.1.1.17). Catalysed by gluconolactonase: rgn (101159881).
  2-Oxo-3-hydroxy-4-phosphobutanoate <=> O-Phospho-4-hydroxy-L-threonine. O-Phospho-4-hydroxy-L-threonine + 2-Oxoglutarate <=> 2-Oxo-3-hydroxy-4-phosphobutanoate + L-Glutamate (R05085, EC 2.6.1.52). Catalysed by phosphoserine aminotransferase: psat1.
  Pyridoxine phosphate <=> Pyridoxal phosphate. Pyridoxine phosphate + Oxygen <=> Hydrogen peroxide + Pyridoxal phosphate (R00278, EC 1.4.3.5). Catalysed by pyridoxamine 5'-phosphate oxidase: pnpo (101154985).
  Thiamin monophosphate <=> Thiamine. Thiamin monophosphate + H2O <=> Thiamine + Orthophosphate (R02135, EC 3.1.3.1, 3.1.3.2). Catalysed by alkaline phosphatase: alpi.2, alpi.1, alpl, alp3; low molecular weight phosphotyrosine protein phosphatase: acp1 (101158570).
  Thiamine <=> Thiamin diphosphate. ATP + Thiamine <=> AMP + Thiamin diphosphate (R00619, EC 2.7.6.2). Catalysed by thiamine pyrophosphokinase: tpk1 (101166091).
  L-Tryptophan <=> Tryptamine. L-Tryptophan <=> Tryptamine + CO2 (R00685, EC 4.1.1.105, 4.1.1.28). Catalysed by aromatic-L-amino-acid/L-tryptophan decarboxylase: ddc.
  2-trans,6-trans-Farnesal <=> Farnesoic acid. 2-trans,6-trans-Farnesal + NAD+ + H2O <=> Farnesoic acid + NADH + H+ (R08146, EC 1.2.1.3). Catalysed by aldehyde dehydrogenase (NAD+): aldh3a2b, 101160930, aldh16a1, aldh2.
  L-Threonine <=> 2-Oxobutanoate. L-Threonine <=> 2-Oxobutanoate + Ammonia (R00996, EC 4.3.1.19). Catalysed by threonine dehydratase: 101155376; L-serine/L-threonine ammonia-lyase: 101156503, sdsl, 101173474, 111947912.
  L-Cystathionine <=> L-Cysteine. L-Cystathionine + H2O <=> L-Cysteine + Ammonia + 2-Oxobutanoate (R01001, EC 4.4.1.1). Catalysed by cystathionine gamma-lyase: cth (101164297).
  L-Tyrosine <=> Tyramine. L-Tyrosine <=> Tyramine + CO2 (R00736, EC 4.1.1.28). Catalysed by aromatic-L-amino-acid/L-tryptophan decarboxylase: ddc.
  Ammonia <=> L-Glutamine. ATP + L-Glutamate + Ammonia <=> ADP + Orthophosphate + L-Glutamine (R00253, EC 6.3.1.2). Catalysed by glutamine synthetase: glula (101159856), 101163918.
  (2R)-3-Sulfolactate <=> 3-Sulfopyruvate. (2R)-3-Sulfolactate + NAD+ <=> 3-Sulfopyruvate + NADH + H+ (R07136, EC 1.1.1.37). Catalysed by malate dehydrogenase: mdh1ab, mdh1; malate dehydrogenase: mdh2.
  N-Acetylornithine <=> L-Ornithine. N-Acetylornithine + H2O <=> Acetate + L-Ornithine (R00669, EC 3.5.1.14). Catalysed by aminoacylase: acy1 (101160548).
  L-Aspartate <=> beta-Alanine. L-Aspartate <=> beta-Alanine + CO2 (R00489, EC 4.1.1.11, 4.1.1.15). Catalysed by glutamate decarboxylase: gad1, 101168897, gad2; sulfinoalanine decarboxylase / aspartate 1-decarboxylase: gadl1 (101172521), csad (101174915).
  Acetoacetate <=> (R)-3-Hydroxybutanoate. (R)-3-Hydroxybutanoate + NAD+ <=> Acetoacetate + NADH + H+ (R01361, EC 1.1.1.30). Catalysed by 3-hydroxybutyrate dehydrogenase: bdh1 (101169570), 111947681.
  Spermine <=> 3-Aminopropanal. Spermine + Oxygen + H2O <=> Spermidine + 3-Aminopropanal + Hydrogen peroxide (R09076, EC 1.5.3.16). Catalysed by spermine oxidase: smox (101164210).
  3-Aminopropanal <=> beta-Alanine. 3-Aminopropanal + NAD+ + H2O <=> beta-Alanine + NADH + H+ (R00904, EC 1.2.1.3, 1.2.1.5). Catalysed by aldehyde dehydrogenase (NAD+): aldh3a2b, 101160930, aldh16a1, aldh2; aldehyde dehydrogenase (NAD(P)+): aldh3b4 (101157544), aldh3b1 (101158531); aldehyde dehydrogenase family 9 member A1: aldh9a1a.1, aldh9a1b; aldehyde dehydrogenase family 7 member A1: aldh7a1.
  dTDP-glucose <=> dTDP-4-oxo-6-deoxy-D-glucose. dTDP-glucose <=> dTDP-4-oxo-6-deoxy-D-glucose + H2O (R06513, EC 4.2.1.46). Catalysed by dTDP-glucose 4,6-dehydratase: tgds (101172787).
  N-Acetyl-alpha-D-galactosamine 1-phosphate <=> UDP-N-acetyl-D-galactosamine. UTP + N-Acetyl-alpha-D-galactosamine 1-phosphate <=> Diphosphate + UDP-N-acetyl-D-galactosamine (R10183, EC 2.7.7.83). Catalysed by UDP-N-acetylglucosamine/UDP-N-acetylgalactosamine diphosphorylase: uap1, uap1l1.
  Glycerone <=> Glycerone phosphate. ATP + Glycerone <=> ADP + Glycerone phosphate (R01011, EC 2.7.1.29). Catalysed by triose/dihydroxyacetone kinase / FAD-AMP lyase (cyclizing): tkfc (101174800).
  (S)-Malate <=> Pyruvate + CO2. (S)-Malate + NADP+ <=> Pyruvate + CO2 + NADPH + H+ (R00216, EC 1.1.1.40). Catalysed by malate dehydrogenase (oxaloacetate-decarboxylating)(NADP+): me3 (101155546), me1 (101159698).
  Sulfate <=> Adenylyl sulfate. ATP + Sulfate <=> Diphosphate + Adenylyl sulfate (R00529, EC 2.7.7.4). Catalysed by 3'-phosphoadenosine 5'-phosphosulfate synthase: papss1 (101166444), 101171603.
  Adenylyl sulfate <=> 3'-Phosphoadenylyl sulfate. ATP + Adenylyl sulfate <=> ADP + 3'-Phosphoadenylyl sulfate (R00509, EC 2.7.1.25). Catalysed by 3'-phosphoadenosine 5'-phosphosulfate synthase: papss1, 101171603.
  2,5-Dioxopentanoate <=> 2-Oxoglutarate. 2,5-Dioxopentanoate + NADP+ + H2O <=> 2-Oxoglutarate + NADPH + H+ (R00264, EC 1.2.1.3). Catalysed by aldehyde dehydrogenase (NAD+): aldh3a2b, 101160930, aldh16a1, aldh2.
  L-Ornithine <=> L-Glutamate 5-semialdehyde. L-Ornithine + 2-Oxoglutarate <=> L-Glutamate 5-semialdehyde + L-Glutamate (R00667, EC 2.6.1.13). Catalysed by ornithine--oxo-acid transaminase: oat (101164599).
  Phenylpyruvate <=> L-Phenylalanine. L-Phenylalanine + 2-Oxoglutarate <=> Phenylpyruvate + L-Glutamate (R00694, EC 2.6.1.1, 2.6.1.5). Catalysed by tyrosine aminotransferase: tat; aspartate aminotransferase, cytoplasmic: 101156301, got1; aspartate aminotransferase, mitochondrial: got2b.
  L-Glutamate 5-semialdehyde <=> L-Glutamate. L-Glutamate 5-semialdehyde + NADP+ + H2O <=> L-Glutamate + NADPH + H+ (R13148, EC 1.2.1.88). Catalysed by 1-pyrroline-5-carboxylate dehydrogenase: aldh4a1 (101160805).
  D-Mannose 6-phosphate <=> 3-Deoxy-D-glycero-D-galacto-non-2-ulopyranosonate 9-phosphate. Phosphoenolpyruvate + D-Mannose 6-phosphate + H2O <=> 3-Deoxy-D-glycero-D-galacto-non-2-ulopyranosonate 9-phosphate + Orthophosphate (R11439, EC 2.5.1.132). Catalysed by sialic acid synthase: nansa.
  3-Deoxy-D-glycero-D-galacto-non-2-ulopyranosonate <=> CMP-3-deoxy-D-glycero-D-galacto-non-2-ulopyranosonate. CTP + 3-Deoxy-D-glycero-D-galacto-non-2-ulopyranosonate <=> Diphosphate + CMP-3-deoxy-D-glycero-D-galacto-non-2-ulopyranosonate (R11441, EC 2.7.7.92). Catalysed by N-acylneuraminate/3-deoxy-D-glycero-D-galacto-nononate cytidylyltransferase: cmasa.
  UDP-glucuronate <=> UDP-D-xylose. UDP-glucuronate <=> UDP-D-xylose + CO2 (R01384, EC 4.1.1.35). Catalysed by UDP-glucuronate decarboxylase: uxs1 (101174710).
  N-Acetyl-D-glucosamine <=> N-Acetyl-D-glucosamine 6-phosphate. ATP + N-Acetyl-D-glucosamine <=> ADP + N-Acetyl-D-glucosamine 6-phosphate (R01201, EC 2.7.1.59). Catalysed by N-acetylglucosamine kinase: nagk (101174298).
  L-Ornithine <=> Putrescine. L-Ornithine <=> Putrescine + CO2 (R00670, EC 4.1.1.17). Catalysed by ornithine decarboxylase: odc1 (101170722).
  Lc3Cer <=> Paragloboside. UDP-D-galactose + Lc3Cer <=> UDP + Paragloboside (R05977, EC 2.4.1.275, 2.4.1.-). Catalysed by beta-1,4-galactosyltransferase 1: b4galt1l; beta-1,4-galactosyltransferase 2: b4galt2; beta-1,4-galactosyltransferase 3: b4galt3, si:dkey-199f5.8; beta-1,4-galactosyltransferase 4: b4galt4 (101164915).
  Hexadecanoic acid <=> Palmitoyl-CoA. ATP + Hexadecanoic acid + CoA <=> AMP + Palmitoyl-CoA + Diphosphate (R01280, EC 6.2.1.3). Catalysed by long-chain-fatty-acid---CoA ligase: acsl1 (101156334), acsl3a (101157383), acsl6 (101163681), acsl5 (101166257), acsl4a (101166395), acsl2 (101168717), acsl3b (101172360); long-chain-fatty-acid---CoA ligase: 101158282, acsbg2 (101171154).
  Ubiquinone + NADH + H+ => Ubiquinol + NAD+. Ubiquinone + NADH + H+ + 4 H+ <=> Ubiquinol + NAD+ + 4 H+ (R11945, EC 7.1.1.2). Catalysed by NADH-ubiquinone oxidoreductase chain 1: ND1 (805441); NADH-ubiquinone oxidoreductase chain 2: ND2 (805440); NADH-ubiquinone oxidoreductase chain 3: ND3 (805439); NADH-ubiquinone oxidoreductase chain 4: ND4 (805433); NADH-ubiquinone oxidoreductase chain 4L: ND4L (805434); NADH-ubiquinone oxidoreductase chain 5: ND5 (805438); NADH-ubiquinone oxidoreductase chain 6: ND6 (805436); NADH dehydrogenase (ubiquinone) Fe-S protein 1: ndufs1 (101157518); NADH dehydrogenase (ubiquinone) Fe-S protein 2: ndufs2 (101168577); NADH dehydrogenase (ubiquinone) Fe-S protein 3: ndufs3 (101158672); NADH dehydrogenase (ubiquinone) Fe-S protein 7: ndufs7 (101166042); NADH dehydrogenase (ubiquinone) Fe-S protein 8: ndufs8b (101164653), 101175628; NADH dehydrogenase (ubiquinone) flavoprotein 1: ndufv1 (101175005); NADH dehydrogenase (ubiquinone) flavoprotein 2: ndufv2 (101172359).
  Ubiquinone + Succinate <=> Ubiquinol + Fumarate (R13223, EC 1.3.5.1). Catalysed by succinate dehydrogenase (ubiquinone) flavoprotein subunit: sdha; succinate dehydrogenase (ubiquinone) iron-sulfur subunit: 101170091, sdhb.
  D-Ribose 5-phosphate <=> 5-Phospho-alpha-D-ribose 1-diphosphate. ATP + D-Ribose 5-phosphate <=> AMP + 5-Phospho-alpha-D-ribose 1-diphosphate (R01049, EC 2.7.6.1). Catalysed by ribose-phosphate pyrophosphokinase: prps1b (101169709), 101173845.
  (Glc)3 (GlcNAc)2 (Man)9 (PP-Dol)1 + Protein asparagine <=> Dolichyl diphosphate + (Glc)3 (GlcNAc)2 (Man)9 (Asn)1. Protein asparagine + G00008 <=> Dolichyl diphosphate + G00009 (R05976, EC 2.4.99.18). Catalysed by dolichyl-diphosphooligosaccharide---protein glycosyltransferase subunit 4: ost4 (110017680); dolichyl-diphosphooligosaccharide---protein glycosyltransferase: stt3a (101163628), 101170442, 101173575; dolichyl-diphosphooligosaccharide---protein glycosyltransferase subunit 1 (ribophorin I): rpn1 (101169353); dolichyl-diphosphooligosaccharide---protein glycosyltransferase subunit 2 (ribophorin II): rpn2 (101167531); dolichyl-diphosphooligosaccharide---protein glycosyltransferase subunit DAD1/OST2: 101158164, dad1 (101167823); dolichyl-diphosphooligosaccharide---protein glycosyltransferase subunit DDOST/WBP1: ddost (101169166).
  ADP + Orthophosphate <=> ATP + H2O. ATP + H2O <=> ADP + Orthophosphate (R00086, EC 3.6.1.15, 3.6.1.5, 3.6.1.-). Catalysed by adenosinetriphosphatase: entpd2 (101169627); apyrase: entpd1 (101166588); nucleoside-triphosphatase: ntpcr (101170786).
  Malonyl-[acyl-carrier protein] + Hexadecanoyl-[acp] <=> 3-Oxostearoyl-[acp]. Hexadecanoyl-[acp] + Malonyl-[acyl-carrier protein] <=> 3-Oxostearoyl-[acp] + Acyl-carrier protein + CO2 (R07762, EC 2.3.1.179, 2.3.1.199). Catalysed by 3-oxoacyl-[acyl-carrier-protein] synthase II: oxsm; elongation of very long chain fatty acids protein 6: 101166505, 101172187, elovl6 (101173129).
  Octanoyl-[acp] <=> Octanoic acid. Octanoyl-[acp] + H2O <=> Acyl-carrier protein + Octanoic acid (R08157, EC 3.1.2.21). Catalysed by medium-chain acyl-[acyl-carrier-protein] hydrolase: olah.
  Decanoyl-[acp] <=> Decanoic acid. Decanoyl-[acp] + H2O <=> Acyl-carrier protein + Decanoic acid (R08158, EC 3.1.2.21). Catalysed by medium-chain acyl-[acyl-carrier-protein] hydrolase: olah.
  Tetradecanoyl-[acp] <=> Tetradecanoic acid. Tetradecanoyl-[acp] + H2O <=> Acyl-carrier protein + Tetradecanoic acid (R08159, EC 3.1.2.14). Catalysed by fatty acid synthase, animal type: fasn.
  Hexadecanoyl-[acp] <=> Hexadecanoic acid. Hexadecanoyl-[acp] + H2O <=> Acyl-carrier protein + Hexadecanoic acid (R01706, EC 2.3.1.85). Catalysed by fatty acid synthase, animal type: fasn.
  Hexadecanoic acid <=> Palmitoyl-CoA. Palmitoyl-CoA + H2O <=> CoA + Hexadecanoic acid (R01274, EC 3.1.2.2, 3.1.2.22). Catalysed by acyl-coenzyme A thioesterase 1/2/4: 101166497, 105356120, 105357122, 105358390, 110014434; palmitoyl-protein thioesterase: 101157806, 101158051, 101158556, ppt2b (101159364), 101166391, ppt1 (101166727), 111948941; acyl-coenzyme A thioesterase 7: acot7 (101167535).
  Palmitoyl-CoA + Retinol <=> CoA + Retinyl palmitate (R02367, EC 2.3.1.76). Catalysed by diacylglycerol O-acyltransferase 1: 101155899, 101166984.
  Retinol <=> Retinal. Retinol + NAD+ <=> Retinal + NADH + H+ (R02124, EC 1.1.1.1, 1.1.1.105). Catalysed by S-(hydroxymethyl)glutathione dehydrogenase / alcohol dehydrogenase: adh5 (100049398), adh5 (100049415), 101172385, 101172875; all-trans-retinol dehydrogenase (NAD+): sdr16c5 (101174946); dehydrogenase/reductase SDR family member 7C: 101160164, dhrs7cb (101171865).
  Retinal <=> beta-Carotene. beta-Carotene + Oxygen <=> 2 Retinal (R00032, EC 1.13.11.63). Catalysed by beta-carotene 15,15'-dioxygenase: bco1l (100125487), bco1 (100125495).
  Retinal <=> Retinoate. Retinal + NAD+ + H2O <=> Retinoate + NADH + H+ (R02123, EC 1.2.1.36). Catalysed by retinal dehydrogenase: aldh1a2 (100049450).
  Retinoate <=> all-trans-4-Hydroxyretinoic acid. Retinoate + [Reduced NADPH---hemoprotein reductase] + Oxygen <=> all-trans-4-Hydroxyretinoic acid + [Oxidized NADPH---hemoprotein reductase] + H2O (R08392, EC 1.14.14.1, 1.14.14.-). Catalysed by cytochrome P450 family 3 subfamily A: cyp3a40 (100125817), 101155293, cyp3a (101155406), 101155538; cytochrome P450 family 26 subfamily A: cyp26a1 (101156925); cytochrome P450 family 26 subfamily B: cyp26b1 (101159703); cytochrome P450 family 26 subfamily C: cyp26c1 (101163759).
  Retinal <=> Retinoate. Retinal + Oxygen + H2O <=> Retinoate + Hydrogen peroxide (R02125, EC 1.2.3.1). Catalysed by aldehyde oxidase: aox6 (101168436).
  Links Retinol and Retinyl ester. Acyl-CoA + Retinol <=> CoA + Retinyl ester (R02366, EC 2.3.1.76). Catalysed by diacylglycerol O-acyltransferase 1: 101155899, 101166984.
  Links Retinyl ester and 11-cis-Retinol. Retinyl ester + H2O <=> 11-cis-Retinol + Fatty acid (R08388, EC 3.1.1.64). Catalysed by retinoid isomerohydrolase / lutein isomerase: 101163729, rpe65a (101172024).
  11-cis-Retinol <=> 11-cis-Retinyl palmitate. Palmitoyl-CoA + 11-cis-Retinol <=> CoA + 11-cis-Retinyl palmitate (R08381, EC 2.3.1.76). Catalysed by diacylglycerol O-acyltransferase 1: 101155899, 101166984.
  11-cis-Retinol <=> 11-cis-Retinyl palmitate. Palmitoylphosphatidylcholine + 11-cis-Retinol <=> 11-cis-Retinyl palmitate + 2-Acyl-sn-glycero-3-phosphocholine (R08389, EC 2.3.1.135). Catalysed by phosphatidylcholine-retinol O-acyltransferase: 101158747, lrata (101162811), lratb.2 (101172026), 105356312.
  Retinol <=> Retinal. Retinol + NADP+ <=> Retinal + NADPH + H+ (R08379, EC 1.1.1.300, 1.1.1.-). Catalysed by short-chain dehydrogenase/reductase 3: dhrs3b (101159580); dehydrogenase/reductase SDR family member 4: dhrs4 (101171443); retinol dehydrogenase 8: rdh8a (101157056), 101162684, 101168360, 101169911; retinol dehydrogenase 10: rdh20 (101170667), rdh10a (101173817); retinol dehydrogenase 12: si:dkey-73n8.3 (101164264), rdh12 (101164605), crdhl (101167436), rdh12l (101168330), si:ch211-107o10.3 (101171076), zgc:112332 (111946613); retinol dehydrogenase 13: rdh13 (101164512).
  Links Retinol and Retinyl ester. Phosphatidylcholine + Retinol <=> 2-Acyl-sn-glycero-3-phosphocholine + Retinyl ester (R08387, EC 2.3.1.135). Catalysed by phosphatidylcholine-retinol O-acyltransferase: 101158747, lrata, lratb.2, 105356312.
  CoA <=> Acyl-carrier protein. CoA + Apo-[acyl-carrier protein] <=> Adenosine 3',5'-bisphosphate + Acyl-carrier protein (R01625, EC 2.7.8.-). Catalysed by 4'-phosphopantetheinyl transferase: aasdhppt (101169719).
  Pantetheine 4'-phosphate <=> Dephospho-CoA. Dephospho-CoA + H2O <=> Pantetheine 4'-phosphate + AMP (R03036, EC 3.6.1.9). Catalysed by ectonucleotide pyrophosphatase/phosphodiesterase family member 1/3: enpp1 (101155077), 101171013.
  Acetyl-CoA <=> Malonyl-CoA. Malonyl-CoA <=> Acetyl-CoA + CO2 (R00233, EC 4.1.1.9). Catalysed by malonyl-CoA decarboxylase: mlycd (110015271).
  Malonyl-CoA <=> Very-long-chain 3-oxoacyl-CoA. Very-long-chain acyl-CoA + Malonyl-CoA <=> Very-long-chain 3-oxoacyl-CoA + CO2 + CoA (R10825, EC 2.3.1.199). Catalysed by elongation of very long chain fatty acids protein 6: 101166505, 101172187, elovl6; elongation of very long chain fatty acids protein 5: elovl5 (101168981); elongation of very long chain fatty acids protein 1: elovl1a (101157810), elovl1b (101175390); elongation of very long chain fatty acids protein 4: elovl4b (101158407), elovl4a (101161285), elovl8b (101165545), elovl8a (101168572); elongation of very long chain fatty acids protein 7: elovl7a (101167544).
  Acetoacetyl-CoA <=> Acetoacetate. Succinyl-CoA + Acetoacetate <=> Succinate + Acetoacetyl-CoA (R00410, EC 2.8.3.5). Catalysed by 3-oxoacid CoA-transferase: oxct1a (101163581).
  Acetoacetyl-CoA <=> Acetoacetate. ATP + Acetoacetate + CoA <=> AMP + Diphosphate + Acetoacetyl-CoA (R01357, EC 6.2.1.16). Catalysed by acetoacetyl-CoA synthetase: aacs (101168218).
  Cholesterol <=> Cholesterol sulfate. Cholesterol + Sulfate <=> Cholesterol sulfate + H2O (R08941, EC 3.1.6.2). Catalysed by steryl-sulfatase: sts (101168602).
  Cholesterol <=> Cholesterol sulfate. Cholesterol + 3'-Phosphoadenylyl sulfate <=> Cholesterol sulfate + Adenosine 3',5'-bisphosphate (R08977, EC 2.8.2.2). Catalysed by alcohol sulfotransferase: 101174401, 105358383, 110016637, 111948904.
  3alpha,7alpha-Dihydroxy-5beta-cholestane <=> 3alpha,7alpha,12alpha-Trihydroxy-5beta-cholestane. 3alpha,7alpha-Dihydroxy-5beta-cholestane + [Reduced NADPH---hemoprotein reductase] + Oxygen <=> 3alpha,7alpha,12alpha-Trihydroxy-5beta-cholestane + [Oxidized NADPH---hemoprotein reductase] + H2O (R07204, EC 1.14.14.139). Catalysed by sterol 12-alpha-hydroxylase: 101157008.
  Episterol <=> 5,7,24(28)-Ergostatrienol. Episterol + 2 Ferrocytochrome b5 + Oxygen + 2 H+ <=> 5,7,24(28)-Ergostatrienol + 2 Ferricytochrome b5 + 2 H2O (R07505). Catalysed by Delta7-sterol 5-desaturase: sc5d.
  24-Methylenecholesterol <=> 24-epi-Campesterol. 24-Methylenecholesterol + NADPH + H+ <=> 24-epi-Campesterol + NADP+ (R11096, EC 1.3.1.-). Catalysed by Delta24-sterol reductase: dhcr24.
  Carnosine <=> beta-Alanyl-N(pi)-methyl-L-histidine. S-Adenosyl-L-methionine + Carnosine <=> S-Adenosyl-L-homocysteine + beta-Alanyl-N(pi)-methyl-L-histidine (R02144, EC 2.1.1.22). Catalysed by carnosine N-methyltransferase: carnmt1 (101159445).
  beta-Alanine <=> Carnosine. Carnosine + H2O <=> beta-Alanine + L-Histidine (R01166, EC 3.4.13.18). Catalysed by cytosolic nonspecific dipeptidase: cndp2 (101158501).
  3-Oxopropanoate <=> beta-Alanine. beta-Alanine + 2-Oxoglutarate <=> 3-Oxopropanoate + L-Glutamate (R00908, EC 2.6.1.19). Catalysed by 4-aminobutyrate aminotransferase / (S)-3-amino-2-methylpropionate transaminase: abat.
